Clostridium sporogenes ATCC 15579 (maitevs/proyecto_redes): Cofactor biosynthesis: Thiamine (B1)
Organism: Clostridium sporogenes ATCC 15579
4 reactions and 4 genes.
The model file names no subsystems; reactions are grouped by the subsystem or pathway that their identifiers have in BiGG, VMH, KEGG or MetaCyc, so a group may be only a fragment of its pathway.

1. 4-amino-2-methyl-5-phosphomethylpyrimidine synthetase (AMPMS3)
   5-amino-1-(5-phospho-D-ribosyl)imidazole + S-Adenosyl-L-methionine → 4-Amino-2-methyl-5-phosphomethylpyrimidine + Carbon monoxide + 5-Deoxyadenosine + Formate + 2 H+ + L-methionine  (cytosol)
   Genes: 471871.7.726_16.peg

2. Thiazole synthase (DXYTST)
   1-deoxy-D-xylulose 5-phosphate + Iminoglycine + Thiocarboxy-[ThiS protein] ⇌ 2-[(2R,5Z)-2-Carboxy-4-methylthiazol-5(2H)-ylidene]ethyl phosphate + 2 H2O + H+ + [ThiS protein]  (cytosol)
   Genes: 471871.7.1444.peg

3. Thiazole tautomerase (TenI) (THZT)
   2-[(2R,5Z)-2-Carboxy-4-methylthiazol-5(2H)-ylidene]ethyl phosphate ⇌ 4-Methyl-5-[2-(phosphonooxy)ethyl]-1,3-thiazole-2-carboxylate  (cytosol)
   Genes: 471871.7.1442_3.peg

4. Thiamine-phosphate diphosphorylase (TMPPP_1)
   2-Methyl-4-amino-5-hydroxymethylpyrimidine diphosphate + 4-Methyl-5-[2-(phosphonooxy)ethyl]-1,3-thiazole-2-carboxylate + 2 H+ ⇌ CO2 + Diphosphate + Thiamin monophosphate  (cytosol)
   Genes: 471871.7.3064_5.peg